2702.93 (emmamglass/bacterialvaginosis_interactions): Fructose and mannose metabolism
Organism: Gardnerella vaginalis
5 reactions and 5 genes.
The model file names no subsystems; reactions are grouped by the subsystem or pathway that their identifiers have in BiGG, VMH, KEGG or MetaCyc, so a group may be only a fragment of its pathway.
The model names genes by KEGG entries, such as cpat:CLPA_c07400. These are probably homologs, not this organism's own genes.

1. beta-D-Fructan fructohydrolase (rxn15088_c), EC 3.2.1.80
   Levan + H2O <=> D-Fructose  (cytosol)
   Genes: cpat:CLPA_c07400

2. alpha-D-Glucose aldose-ketose-isomerase (rxn32387_c), EC 5.3.1.5
   ALPHA-D-GLUCOSE <=> D-Fructose  (cytosol)
   Genes: badl:BADO_0427

3. ATP:D-fructose 6-phosphotransferase (rxn32658_c), EC 2.7.1.1, 2.7.1.4
   ATP + D-Fructose <=> ADP + H+ + 6-O-phosphonato-beta-D-fructofuranose  (cytosol)
   Genes: btp:D805_0648

4. D-Mannose 6-phosphate 1,6-phosphomutase (rxn32754_c), EC 5.4.2.8
   D-Mannose1-phosphate <=> D-mannose-6-phosphate  (cytosol)
   Genes: plap:EAO79_07795

5. D-Fructose 1-phosphate D-glyceraldehyde-3-phosphate-lyase (rxn38459_c), EC 4.1.2.13
   D-fructose-1-phosphate <=> D-Glyceraldehyde + Glycerone-phosphate  (cytosol)
   Genes: bla:BLA_0119

Genes: cpat:CLPA_c07400, badl:BADO_0427, plap:EAO79_07795, btp:D805_0648, bla:BLA_0119